glycerophospholipid metabolism in Arabidopsis thaliana
Subsystem of Model Exported from COBRA Toolbox (emilpaulitz/PCM), a genome-scale metabolic model of Arabidopsis thaliana. It holds 5 reactions and 8 genes.

- H2O, water [cytosol] + [GP0101] PC(16:0/18:2(9Z,12Z)) [outerChloroplastEnvelopeMembrane] → Choline [cytosol] + H+, proton [cytosol] + [GP1001] PA(16:0/18:2(9Z,12Z)), eukaryotic [outerChloroplastEnvelopeMembrane]. phospholipase D (EC 3.1.4.4), encoded by lcl_JABCRI010000009.1_prot_KAF8400641.1_532.
- H2O, water [cytosol] + [GP0101] PC(18:1(9Z)_18:2(9Z,12Z)) [outerChloroplastEnvelopeMembrane] → Choline [cytosol] + H+, proton [cytosol] + [GP1001] PA(18:1(9Z)_18:2(9Z,12Z)) [outerChloroplastEnvelopeMembrane]. phospholipase D (EC 3.1.4.4), encoded by lcl_JABCRI010000009.1_prot_KAF8400641.1_532.
- H2O, water [cytosol] + [GP0101] PC(18:2(9Z,12Z)/18:2(9Z,12Z)) [outerChloroplastEnvelopeMembrane] → Choline [cytosol] + H+, proton [cytosol] + [GP1001] PA(18:2(9Z,12Z)/18:2(9Z,12Z)) [outerChloroplastEnvelopeMembrane]. phospholipase D (EC 3.1.4.4), encoded by lcl_JABCRI010000009.1_prot_KAF8400641.1_532.
- Nicotinamide adenine dinucleotide - reduced + H+, proton + Dihydroxyacetone phosphate → Nicotinamide adenine dinucleotide + sn-Glycerol 3-phosphate in the chloroplast. sn-Glycerol-3-phosphate:NAD+ 2-oxidoreductase (EC 1.1.1.8), encoded by HHK36_010560 or lcl_JABCRI010000010.1_prot_KAF8399822.1_1191.
- Nicotinamide adenine dinucleotide phosphate + sn-Glycerol 3-phosphate → Nicotinamide adenine dinucleotide phosphate - reduced + H+, proton + Dihydroxyacetone phosphate in the chloroplast. sn-glycerol-3-phosphate:NADP+ 2-oxidoreductase (EC 1.1.1.94), encoded by GRMZM2G063258_T02.CDS or GRMZM2G063258_T03.CDS or GRMZM2G063258_T05.CDS or GRMZM2G063258_T04.CDS or GRMZM2G063258_T01.CDS. Evidence and GPR from Uniprot or BRENDA

Genes: HHK36_010560, lcl_JABCRI010000010.1_prot_KAF8399822.1_1191, lcl_JABCRI010000009.1_prot_KAF8400641.1_532, GRMZM2G063258_T02.CDS, GRMZM2G063258_T03.CDS, GRMZM2G063258_T05.CDS, GRMZM2G063258_T04.CDS, GRMZM2G063258_T01.CDS